# Cardiolipin Biosynthesis CL(18:1(11Z)/20:4(5Z,8Z,11Z,14Z)/22:5(4Z,7Z,10Z,13Z,16Z)/22:5(7Z,10Z,13Z,16Z,19Z)) (SMP0094217, PW095238)

Organism: Rattus norvegicus
Category: Metabolic

## Description
Cardiolipin (CL) is an important component of the inner mitochondrial membrane where it constitutes about 20% of the total lipid composition. It is essential for the optimal function of numerous enzymes that are involved in mitochondrial energy metabolism (Wikipedia). Cardiolipin biosynthesis occurs mainly in the mitochondria, but there also exists an alternative synthesis route for CDP-diacylglycerol that takes place in the endoplasmic reticulum. This second route may supplement this pathway. All membrane-localized enzymes are coloured dark green in the image. First, dihydroxyacetone phosphate (or glycerone phosphate) from glycolysis is used by the cytosolic enzyme glycerol-3-phosphate dehydrogenase [NAD(+)] to synthesize sn-glycerol 3-phosphate. Second, the mitochondrial outer membrane enzyme glycerol-3-phosphate acyltransferase esterifies an acyl-group to the sn-1 position of sn-glycerol 3-phosphate to form 1-acyl-sn-glycerol 3-phosphate (lysophosphatidic acid or LPA). Third, the enzyme 1-acyl-sn-glycerol-3-phosphate acyltransferase converts LPA into phosphatidic acid (PA or 1,2-diacyl-sn-glycerol 3-phosphate) by esterifying an acyl-group to the sn-2 position of the glycerol backbone. PA is then transferred to the inner mitochondrial membrane to continue cardiolipin synthesis. Fourth, magnesium-dependent phosphatidate cytidylyltransferase catalyzes the conversion of PA into CDP-diacylglycerol. Fifth, CDP-diacylglycerol--glycerol-3-phosphate 3-phosphatidyltransferase synthesizes phosphatidylglycerophosphate (PGP). Sixth, phosphatidylglycerophosphatase and protein-tyrosine phosphatase dephosphorylates PGP to form phosphatidylglycerol (PG). Last, cardiolipin synthase catalyzes the synthesis of cardiolipin by transferring a phosphatidyl group from a second CDP-diacylglycerol to PG. It requires a divalent metal cation cofactor.

## Reactions
1. NADH + Dihydroxyacetone phosphate + Hydrogen Ion => NAD + Glycerol 3-phosphate; catalysed by Glycerol-3-phosphate dehydrogenase [NAD(+)], cytoplasmic (Gpd1l)
2. Glycerol 3-phosphate + cis-Vaccenoyl-CoA => Coenzyme A + LPA(18:1(11Z)/0:0); catalysed by Glycerol-3-phosphate acyltransferase 2, mitochondrial (Gpat2)
3. Arachidonyl-CoA + LPA(18:1(11Z)/0:0) => Coenzyme A + PA(18:1(11Z)/20:4(5Z,8Z,11Z,14Z)); catalysed by 1-acylglycerol-3-phosphate O-acyltransferase 1
4. Transport: PA(18:1(11Z)/20:4(5Z,8Z,11Z,14Z)) [Mitochondrial Outer Membrane] => PA(18:1(11Z)/20:4(5Z,8Z,11Z,14Z)) [Mitochondrial Inner Membrane]
5. Cytidine triphosphate + PA(18:1(11Z)/20:4(5Z,8Z,11Z,14Z)) => CDP-DG(18:1(11Z)/20:4(5Z,8Z,11Z,14Z)) + Pyrophosphate; catalysed by Phosphatidate cytidylyltransferase (Cds2); EC 2.7.7.41
6. CDP-DG(18:1(11Z)/20:4(5Z,8Z,11Z,14Z)) + Glycerol 3-phosphate => Cytidine monophosphate + PGP(18:1(11Z)/20:4(5Z,8Z,11Z,14Z)); catalysed by CDP-diacylglycerol--glycerol-3-phosphate 3-phosphatidyltransferase (Pgs1); EC 2.7.8.5
7. Water + PGP(18:1(11Z)/20:4(5Z,8Z,11Z,14Z)) => PG(18:1(11Z)/20:4(5Z,8Z,11Z,14Z)) + Phosphate; catalysed by Phosphatidylglycerophosphatase and protein-tyrosine phosphatase 1 (Ptpmt1)
8. PG(18:1(11Z)/20:4(5Z,8Z,11Z,14Z)) + CDP-DG(22:5(4Z,7Z,10Z,13Z,16Z)/22:5(7Z,10Z,13Z,16Z,19Z)) => Cytidine monophosphate + CL(18:1(11Z)/20:4(5Z,8Z,11Z,14Z)/22:5(4Z,7Z,10Z,13Z,16Z)/22:5(7Z,10Z,13Z,16Z,19Z)); catalysed by Cardiolipin synthase (CMP-forming) (Crls1)

## Linked pathways
Glycolysis via Dihydroxyacetone phosphate

## Proteins
Phosphatidate cytidylyltransferase (Cds2, G3V8W2); Phosphatidylglycerophosphatase and protein-tyrosine phosphatase 1 (Ptpmt1, G3V7B6); CDP-diacylglycerol--glycerol-3-phosphate 3-phosphatidyltransferase (Pgs1, D4A5W8); Cardiolipin synthase (CMP-forming) (Crls1, Q5U2V5); Glycerol-3-phosphate dehydrogenase [NAD(+)] (Gpd1l, D3ZAP9); Glycerol-3-phosphate acyltransferase 2, mitochondrial (Gpat2, D3ZI76); 1-acylglycerol-3-phosphate O-acyltransferase 1

## Metabolites
Arachidonyl-CoA; CDP-DG(18:1(11Z)/20:4(5Z,8Z,11Z,14Z)); CDP-DG(22:5(4Z,7Z,10Z,13Z,16Z)/22:5(7Z,10Z,13Z,16Z,19Z)); CL(18:1(11Z)/20:4(5Z,8Z,11Z,14Z)/22:5(4Z,7Z,10Z,13Z,16Z)/22:5(7Z,10Z,13Z,16Z,19Z)); Coenzyme A; Cytidine monophosphate; Cytidine triphosphate; Dihydroxyacetone phosphate; Glycerol 3-phosphate; Hydrogen Ion; LPA(18:1(11Z)/0:0); NAD; NADH; PA(18:1(11Z)/20:4(5Z,8Z,11Z,14Z)); PG(18:1(11Z)/20:4(5Z,8Z,11Z,14Z)); PGP(18:1(11Z)/20:4(5Z,8Z,11Z,14Z)); Phosphate; Pyrophosphate; Water; cis-Vaccenoyl-CoA